One subsystem of AGORA2 Burkholderia cenocepacia HI2424, a genome-scale metabolic model of Burkholderia cenocepacia HI2424, version 2.01: 13 reactions and 17 genes.

1. ATP:Pantothenate 4-Phosphotransferase, EC 2.7.1.33
   ATP + pantetheine <-> ADP + H+ + Pantetheine 4-phosphate  (cytosol)
   Genes: 331272.8.2974_9.peg

2. Phosphopantetheine Adenylyltransferase (Ec 2.7.7.3)
   ATP + H+ + Pantetheine 4-phosphate -> Dephospho-CoA + Diphosphate  (cytosol)
   Genes: 331272.8.2868_15.peg

3. Dephospho Coenzyme A Kinase, EC 2.7.1.24
   ATP + Dephospho-CoA -> ADP + CoA + H+  (cytosol)
   Genes: 331272.8.568_12.peg

4. 2 dehydropantoate formaldehyde lyase 3 methyl 2 oxobutanoate forming
   2-Dehydropantoate <-> 3-methyl-2-oxobutanoate + formaldehyde  (cytosol)
   Genes: BCEN2424_RS03435

5. 3-methyl-2-oxobutanoate hydroxymethyltransferase, EC 2.1.2.11
   3-methyl-2-oxobutanoate + H2O + 5,10-Methylenetetrahydrofolate -> 2-Dehydropantoate + 5,6,7,8-Tetrahydrofolate  (cytosol)
   Genes: 331272.8.3511.peg or 331272.8.757.peg

6. 2-dehydropantoate 2-reductase, EC 1.1.1.169
   2-Dehydropantoate + H+ + NADPH -> NADP+ + (R)-Pantoate  (cytosol)
   Genes: 331272.8.1954.peg or 331272.8.2591.peg or 331272.8.2633.peg or 331272.8.4960.peg or 331272.8.6031.peg or 331272.8.6083.peg

7. pantothenate synthase, EC 6.3.2.1
   beta-alanine + ATP + (R)-Pantoate -> AMP + H+ + (R)-Pantothenate + Diphosphate  (cytosol)
   Genes: 331272.8.2491.peg

8. Pantothenate Kinase, EC 2.7.1.33
   ATP + (R)-Pantothenate -> D-4-Phosphopantothenate + ADP + H+  (cytosol)
   Genes: 331272.8.2974_9.peg

9. Phosphopantothenate-Cysteine Ligase, EC 6.3.2.-, 6.3.2.5
   D-4-Phosphopantothenate + ATP + L-cysteine -> N-((R)-4-Phosphopantothenoyl)-L-cysteine + AMP + H+ + Diphosphate  (cytosol)
   Genes: BCEN2424_RS12575

10. Phosphopantothenoylcysteine Decarboxylase, EC 4.1.1.36
   N-((R)-4-Phosphopantothenoyl)-L-cysteine + H+ -> CO2 + Pantetheine 4-phosphate  (cytosol)
   Genes: 331272.8.2566.peg

11. (R)-4-Phosphopantothenate:L-Cysteine Ligase Ec:6.3.2.5
   D-4-Phosphopantothenate + CTP + L-cysteine -> N-((R)-4-Phosphopantothenoyl)-L-cysteine + CMP + H+ + Diphosphate  (cytosol)
   Genes: 331272.8.2566.peg

12. acyl-carrier protein synthase, EC 2.7.8.7
   apoprotein + CoA -> acyl carrier protein + H+ + adenosine 3,5-bismonophosphate(4-)  (cytosol)
   Genes: BCEN2424_RS05655

13. [acyl-carrier-protein] phosphodiesterase, EC 3.1.4.14
   acyl carrier protein + H2O -> apoprotein + H+ + Pantetheine 4-phosphate  (cytosol)
   Genes: BCEN2424_RS29800

Subsystem: CoA synthesis